draftMeliloti (diCenzo-GC/Tn-Core): Lipopolysaccharide biosynthesis
Organism: an organism or community that the file does not name
18 reactions and 10 genes.
The model file names no subsystems; reactions are grouped by the subsystem or pathway that their identifiers have in BiGG, VMH, KEGG or MetaCyc, so a group may be only a fragment of its pathway.

- H2O + Phosphoenolpyruvate + D-Arabinose5-phosphate -> Phosphate + 3-Deoxy-D-manno-octulosonate8-phosphate in the cytosol. phosphoenolpyruvate D arabinose 5 phosphate C 1 carboxyvinyltransferase phosphate hydrolysing 2 carboxy 2 oxoethyl forming (EC 2.5.1.55, 4.1.2.16), encoded by smc01027. PROTEIN_ASSOCIATION:smc01027
- H2O + 3-Deoxy-D-manno-octulosonate8-phosphate -> Phosphate + KDO in the cytosol. 3-Deoxy-D-manno-octulosonate-8-phosphate 8-phosphohydrolase (EC 3.1.3.45), encoded by unknown gene. PROTEIN_ASSOCIATION:Unknown
- CTP + KDO -> PPi + H+ + CMP-KDO in the cytosol. CTP:3-deoxy-D-manno-octulosonate cytidylyltransferase (EC 2.7.7.38), encoded by smc02898 or (smc02157 or smc02096). PROTEIN_ASSOCIATION:(smc02898 or (smc02157 or smc02096))
- CMP-KDO + KDO-lipid IV(A) -> H+ + CMP + kdo2-lipid iva in the cytosol. CMP 3 deoxy D manno oct 2 ulosonate KDO lipid IVA 3 deoxy D manno oct 2 ulosonate transferase (EC 2.4.99.13), encoded by unknown gene. PROTEIN_ASSOCIATION:Unknown
- Dodecanoyl-ACP + kdo2-lipid iva -> ACP + Lauroyl-KDO2-lipid IV(A) in the cytosol. Endotoxin Synthesis (lauroyl transferase) (EC 2.3.1.-, 2.3.1.241), encoded by smc04268. PROTEIN_ASSOCIATION:smc04268
- Myristoyl-ACP + Lauroyl-KDO2-lipid IV(A) -> ACP + kdo2-lipid a in the cytosol. Endotoxin Synthesis (myristoyl transferase) (EC 2.3.1.-), encoded by unknown gene. PROTEIN_ASSOCIATION:Unknown
- Lipid IV(A) + CMP-KDO -> H+ + CMP + KDO-lipid IV(A) in the cytosol. CMP 3 deoxy D manno oct 2 ulosonate lipid IVA 3 deoxy D manno oct 2 ulosonate transferase (EC 2.4.99.12), encoded by unknown gene. PROTEIN_ASSOCIATION:Unknown
- H+ + UDP-N-acetylglucosamine + HMA -> ACP + UDP-3-O-(beta-hydroxymyristoyl)-N-acetylglucosamine in the cytosol. 3 Hydroxytetradecanoly acyl carrier protein UDP N acetyl glucosamine 3 O 3 hydroxytetradecanoyltransferase (EC 2.3.1.129), encoded by smc02091. PROTEIN_ASSOCIATION:smc02091
- H2O + UDP-3-O-(beta-hydroxymyristoyl)-N-acetylglucosamine <-> Acetate + UDP-3-O-(beta-hydroxymyristoyl)-D-glucosamine in the cytosol. UDP 3 O 3R 3 hydroxymyristoyl N acetylglucosamine amidohydrolase (EC 3.5.1.108), encoded by smc01875. PROTEIN_ASSOCIATION:smc01875
- UDP-3-O-(beta-hydroxymyristoyl)-D-glucosamine + HMA -> ACP + UDP-2,3-bis(3-hydroxytetradecanoyl)glucosamine in the cytosol. 3R 3 hydroxymyristoyl acyl carrier protein UDP 3 O 3R 3 hydroxymyristoyl alpha D glucosamine N acetyltransferase (EC 2.3.1.191), encoded by smc02093. PROTEIN_ASSOCIATION:smc02093
- UDP-2,3-bis(3-hydroxytetradecanoyl)glucosamine + Lipid X <-> UDP + Lipid A disaccharide in the cytosol. UDP 2 3 bis3 hydroxytetradecanoylglucosamine 2 3 bis 3 hydroxytetradecanoyl alpha D glucosaminyl 1 phosphate 2 3 bis3 hydroxytetradecanoyl glucosaminyltransferase (EC 2.4.1.182), encoded by smc02089. PROTEIN_ASSOCIATION:smc02089
- ATP + Lipid A disaccharide <-> H+ + ADP + Lipid IV(A) in the cytosol. ATP 2 3 2 3 tetrakis3 hydroxytetradecanoyl D glucosaminyl beta D 1 6 glucosaminyl alpha phosphate 4 O phosphotransferase (EC 2.7.1.130), encoded by smc00892. PROTEIN_ASSOCIATION:smc00892
- H2O + UDP-2,3-bis(3-hydroxytetradecanoyl)glucosamine -> 2 H+ + UMP + Lipid X in the cytosol. UDP 2 3 bis3R 3 hydroxymyristoyl alpha D glucosamine 2 3 bis3R 3 hydroxymyristoyl beta D glucosaminyl 1 phosphate phosphohydrolase (EC 3.6.1.54), encoded by unknown gene. PROTEIN_ASSOCIATION:Unknown
- Sedoheptulose7-phosphate -> D-Glycero-D-manno-heptose7-phosphate in the cytosol. D glycero beta D manno heptose 7 phosphate aldose ketose isomerase (EC 5.3.1.28), encoded by unknown gene. PROTEIN_ASSOCIATION:Unknown
- ATP + D-Glycero-D-manno-heptose7-phosphate -> H+ + ADP + D-Glycero-D-manno-heptose1-7-bisphosphate in the cytosol. ATP D glycero beta D manno heptose 7 phosphate 1 phosphotransferase (EC 2.7.1.167), encoded by unknown gene. PROTEIN_ASSOCIATION:Unknown
- H2O + D-Glycero-D-manno-heptose1-7-bisphosphate -> Phosphate + D-Glycero-D-manno-heptose1-phosphate in the cytosol. D glycero beta D manno heptose 1 7 bisphosphate 7 phosphohydrolase (EC 3.1.3.82), encoded by unknown gene. PROTEIN_ASSOCIATION:Unknown
- ATP + D-Glycero-D-manno-heptose1-phosphate -> PPi + ADP-D-glycero-D-manno-heptose in the cytosol. ATP D glycero beta D manno heptose 1 phosphate adenylyltransferase (EC 2.7.7.70), encoded by unknown gene. PROTEIN_ASSOCIATION:Unknown
- ADP-D-glycero-D-manno-heptose -> ADP-L-glycero-D-manno-heptose in the cytosol. ADP-D-glycero-D-manno-heptose 6-epimerase (EC 5.1.3.20), encoded by unknown gene. PROTEIN_ASSOCIATION:Unknown